# Amino sugar and nucleotide sugar metabolism - Chlamydia psittaci 84/55
KEGG pathway cpsb00520
Organism: Chlamydia psittaci 84/55 (Prokaryotes > Bacteria > Chlamydiota > Chlamydia)
Genes are placed on KEGG's reference pathway by orthology. The organism may not use every step.
Class: Metabolism > Glycan biosynthesis and metabolism

UDP-MurNAc biosynthesis, Fru-6P => UDP-MurNAc (module M00995, complete in this genome):
Step 1: D-Fructose 6-phosphate => D-Glucosamine 6-phosphate. L-Glutamine + D-Fructose 6-phosphate <=> L-Glutamate + D-Glucosamine 6-phosphate (R00768, EC 2.6.1.16). Catalysed by glutamine---fructose-6-phosphate transaminase (isomerizing): glmS (B595_0904).
Step 2: D-Glucosamine 6-phosphate <=> alpha-D-Glucosamine 1-phosphate. alpha-D-Glucosamine 1-phosphate <=> D-Glucosamine 6-phosphate (R02060, EC 5.4.2.10). Catalysed by phosphoglucosamine mutase: glmM (B595_0905).
Step 3: alpha-D-Glucosamine 1-phosphate => N-Acetyl-alpha-D-glucosamine 1-phosphate. Acetyl-CoA + alpha-D-Glucosamine 1-phosphate <=> CoA + N-Acetyl-alpha-D-glucosamine 1-phosphate (R05332, EC 2.3.1.157). Catalysed by bifunctional UDP-N-acetylglucosamine pyrophosphorylase / glucosamine-1-phosphate N-acetyltransferase: B595_1155.
Step 4: N-Acetyl-alpha-D-glucosamine 1-phosphate => UDP-N-acetyl-alpha-D-glucosamine. UTP + N-Acetyl-alpha-D-glucosamine 1-phosphate <=> Diphosphate + UDP-N-acetyl-alpha-D-glucosamine (R00416, EC 2.7.7.23). Catalysed by UDP-N-acetylglucosamine/UDP-N-acetylgalactosamine diphosphorylase: B595_1044; bifunctional UDP-N-acetylglucosamine pyrophosphorylase / glucosamine-1-phosphate N-acetyltransferase: B595_1155.
Step 5: UDP-N-acetyl-alpha-D-glucosamine => UDP-N-acetyl-3-(1-carboxyvinyl)-D-glucosamine. Phosphoenolpyruvate + UDP-N-acetyl-alpha-D-glucosamine <=> UDP-N-acetyl-3-(1-carboxyvinyl)-D-glucosamine + Orthophosphate (R00660, EC 2.5.1.7). Catalysed by UDP-N-acetylglucosamine 1-carboxyvinyltransferase: murA (B595_0198).
Step 6: UDP-N-acetyl-3-(1-carboxyvinyl)-D-glucosamine => UDP-N-acetylmuramate. UDP-N-acetylmuramate + NAD+ <=> UDP-N-acetyl-3-(1-carboxyvinyl)-D-glucosamine + NADH + H+ (R03191, EC 1.3.1.98). Catalysed by UDP-N-acetylmuramate dehydrogenase: murB (B595_0886). Alternatively: UDP-N-acetylmuramate + NADP+ <=> UDP-N-acetyl-3-(1-carboxyvinyl)-D-glucosamine + NADPH + H+ (R03192, EC 1.3.1.98). Catalysed by UDP-N-acetylmuramate dehydrogenase: murB.

Further reactions:
  N-Acetyl-alpha-D-galactosamine 1-phosphate <=> UDP-N-acetyl-D-galactosamine. UTP + N-Acetyl-alpha-D-galactosamine 1-phosphate <=> Diphosphate + UDP-N-acetyl-D-galactosamine (R10183, EC 2.7.7.83). Catalysed by UDP-N-acetylglucosamine/UDP-N-acetylgalactosamine diphosphorylase: B595_1044.
  D-Mannose 6-phosphate <=> D-Mannose 1-phosphate (R01818, EC 5.4.2.8). Catalysed by phosphomannomutase: B595_0397.
  alpha-D-Glucose 6-phosphate <=> beta-D-Fructose 6-phosphate (R02740, EC 5.3.1.9). Catalysed by glucose-6-phosphate isomerase: B595_0843.
  alpha-D-Glucose 6-phosphate <=> D-Fructose 6-phosphate (R13199, EC 5.3.1.9). Catalysed by glucose-6-phosphate isomerase: B595_0843.
  D-Glucose 1-phosphate <=> ADP-glucose. ATP + D-Glucose 1-phosphate <=> Diphosphate + ADP-glucose (R00948, EC 2.7.7.27). Catalysed by glucose-1-phosphate adenylyltransferase: glgC (B595_0153).

Modules complete in this genome:
  UDP-GlcNAc biosynthesis, prokaryotes, Fru-6P => UDP-GlcNAc (M00909)
  UDP-MurNAc biosynthesis, Fru-6P => UDP-MurNAc (M00995)
